Citrate cycle (TCA cycle) in Dinoroseobacter shibae (strain DFL 12)
Subsystem of Path2Models BMID000000140832, a genome-scale metabolic model of Dinoroseobacter shibae (strain DFL 12). It holds 26 reactions and 37 genes.
The model assigns no subsystems; reactions are grouped by the KEGG pathway of their KEGG reaction, so a group may be only a fragment of its pathway. Arrows are two-way because the pipeline did not curate directions.

1. oxalosuccinate carboxy-lyase (2-oxoglutarate-forming) (MNXR5404_i), EC 1.1.1.41, 1.1.1.42, 4.1.1.-
   H(+) + oxalatosuccinate(3-) ⇌ CO(2) + 2-oxoglutarate  (intracellular)
   Genes: Dshi_1986

2. R00621 (MNXR59171_i), EC 1.2.4.2
   2 H(+) + 2-oxoglutarate + Thiamine diphosphate ⇌ CO(2) + 3-Carboxy-1-hydroxypropyl-ThPP  (intracellular)
   Genes: Dshi_2883 or Dshi_1811 or Dshi_1966 or Dshi_2884 or Dshi_2886

3. R03316 (MNXR59473_i), EC 1.2.4.2
   [Dihydrolipoyllysine-residue succinyltransferase] S-succinyldihydrolipoyllysine + Thiamine diphosphate ⇌ 3-Carboxy-1-hydroxypropyl-ThPP + Enzyme N6-(lipoyl)lysine  (intracellular)
   Genes: Dshi_2883 or Dshi_1811 or Dshi_1966 or Dshi_2884 or Dshi_2886

4. R03270 (MNXR59470_i), EC 1.2.4.1
   H(+) + [Dihydrolipoyllysine-residue acetyltransferase] S-acetyldihydrolipoyllysine + Thiamine diphosphate ⇌ 2-Hydroxyethyl-ThPP + Enzyme N6-(lipoyl)lysine  (intracellular)
   Genes: Dshi_0534 or Dshi_0535 or Dshi_1968 or Dshi_2158 or Dshi_2159 or Dshi_0536 or Dshi_1811 or Dshi_1966 or Dshi_1967 or Dshi_2160 or Dshi_2886

5. pyruvate:thiamin diphosphate acetaldehydetransferase (decarboxylating) (MNXR59103_i), EC 1.2.4.1, 2.2.1.6, 4.1.1.1
   H(+) + H(+) + pyruvate + Thiamine diphosphate ⇌ CO(2) + 2-Hydroxyethyl-ThPP  (intracellular)
   Genes: Dshi_0534 or Dshi_0535 or Dshi_1968 or Dshi_2158 or Dshi_2159 or Dshi_1779 or Dshi_1781 or Dshi_3840 or Dshi_0536 or Dshi_1811 or Dshi_1966 or Dshi_1967 or Dshi_2160 or Dshi_2886

6. ATP:oxaloacetate carboxy-lyase (transphosphorylating;phosphoenolpyruvate-forming) (MNXR4383_i), EC 4.1.1.49
   CO(2) + ADP + phosphoenolpyruvate ⇌ ATP + oxaloacetate  (intracellular)
   Genes: Dshi_0213

7. acetyl-CoA:oxaloacetate C-acetyltransferase (thioester-hydrolysing) (MNXR1298_i), EC 2.3.3.1, 2.3.3.3, 4.1.3.7
   H2O + acetyl-CoA(4-) + oxaloacetate ⇌ H(+) + CoA + citrate  (intracellular)
   Genes: Dshi_1806 or Dshi_3119 or Dshi_1045 or Dshi_1427 or Dshi_2490

8. citrate hydro-lyase (cis-aconitate-forming) (MNXR443_i), EC 4.2.1.3, 4.2.1.4
   H2O + cis-aconitate(3-) ⇌ citrate  (intracellular)
   Genes: Dshi_1851 or Dshi_2060

9. acetyl-CoA:oxaloacetate C-acetyltransferase [(pro-S)-carboxymethyl-forming, ADP-phosphorylating] (MNXR389_i), EC 2.3.3.8, 4.1.3.6
   CoA + citrate + ATP ⇌ acetyl-CoA(4-) + oxaloacetate + ADP + phosphate  (intracellular)
   Genes: Dshi_1806 or Dshi_3119 or Dshi_1045 or Dshi_1427 or Dshi_2490

10. acetyl-CoA:enzyme N6-(dihydrolipoyl)lysine S-acetyltransferase (MNXR15075_i), EC 2.3.1.12
   dihydrolipoylprotein + acetyl-CoA(4-) ⇌ CoA + [Dihydrolipoyllysine-residue acetyltransferase] S-acetyldihydrolipoyllysine  (intracellular)
   Genes: Dshi_0536 or Dshi_1967 or Dshi_2160 or Dshi_0534 or Dshi_0535 or Dshi_1811 or Dshi_1966 or Dshi_1968 or Dshi_2158 or Dshi_2159 or Dshi_2886

11. pyruvate:ferredoxin 2-oxidoreductase (CoA-acetylating) (MNXR56605_i), EC 1.2.7.-, 1.2.7.1
   H(+) + CO(2) + reduced ferredoxin + acetyl-CoA(4-) ⇌ CoA + oxidized ferredoxin + pyruvate  (intracellular)
   Genes: Dshi_0534 or Dshi_0535 or Dshi_0536 or Dshi_1811 or Dshi_1966 or Dshi_1967 or Dshi_1968 or Dshi_2158 or Dshi_2159 or Dshi_2160 or Dshi_2886

12. 2-oxoglutarate:ferredoxin oxidoreductase (decarboxylating) (MNXR3972_i), EC 1.2.7.3
   2 H(+) + CO(2) + 2 reduced ferredoxin + succinyl-CoA(5-) ⇌ CoA + 2 oxidized ferredoxin + 2-oxoglutarate  (intracellular)
   Genes: Dshi_1811 or Dshi_1966 or Dshi_2883 or Dshi_2884 or Dshi_2886

13. Isocitrate:NAD+ oxidoreductase (decarboxylating) (MNXR31728_i), EC 1.1.1.286, 1.1.1.41
   NAD(+) + isocitrate(3-) ⇌ NADH(2-) + CO(2) + 2-oxoglutarate  (intracellular)
   Genes: Dshi_1986

14. GTP:oxaloacetate carboxy-lyase (adding GTP;phosphoenolpyruvate-forming) (MNXR55831_i), EC 4.1.1.32
   H(+) + oxaloacetate + GTP ⇌ CO(2) + GDP(2-) + phosphoenolpyruvate  (intracellular)
   Genes: Dshi_0213

15. ITP:oxaloacetate carboxy-lyase (adding ITP; phosphoenolpyruvate-forming) (MNXR57656_i), EC 4.1.1.32, 4.1.1.49
   H(+) + CO(2) + phosphoenolpyruvate + IDP ⇌ ITP(3-) + oxaloacetate  (intracellular)
   Genes: Dshi_0213

16. Succinate:CoA ligase (IDP-forming) (MNXR59181_i), EC 6.2.1.4
   H(+) + phosphate + IDP + succinyl-CoA(5-) ⇌ CoA + succinate(2-) + ITP(3-)  (intracellular)
   Genes: Dshi_2878 or Dshi_2882

17. Succinate:CoA ligase (ADP-forming) (MNXR4958_i), EC 6.2.1.4, 6.2.1.5
   ADP + phosphate + succinyl-CoA(5-) ⇌ CoA + succinate(2-) + ATP  (intracellular)
   Genes: Dshi_2878 or Dshi_2882

18. Succinate:CoA ligase (GDP-forming) (MNXR55927_i), EC 6.2.1.4
   H(+) + CoA + succinate(2-) + GTP ⇌ GDP(2-) + phosphate + succinyl-CoA(5-)  (intracellular)
   Genes: Dshi_2878 or Dshi_2882

19. succinyl-CoA:enzyme N6-(dihydrolipoyl)lysine S-succinyltransferase (MNXR15076_i), EC 2.3.1.61
   dihydrolipoylprotein + succinyl-CoA(5-) ⇌ CoA + [Dihydrolipoyllysine-residue succinyltransferase] S-succinyldihydrolipoyllysine  (intracellular)
   Genes: Dshi_2884 or Dshi_1811 or Dshi_1966 or Dshi_2883 or Dshi_2886

20. Succinate:ubiquinone oxidoreductase (MNXR35686_i), EC 1.3.5.1
   succinate(2-) + Ubiquinone ⇌ Ubiquinol + fumarate(2-)  (intracellular)
   Genes: Dshi_0688 or Dshi_2861 or Dshi_2865 or Dshi_2866 or Dshi_2867

21. (S)-malate hydro-lyase (fumarate-forming) (MNXR2338_i), EC 4.2.1.2
   H2O + fumarate(2-) ⇌ (S)-malate  (intracellular)
   Genes: Dshi_1426 or Dshi_2334

22. (S)-malate:NAD+ oxidoreductase (MNXR3464_i), EC 1.1.1.299, 1.1.1.37, 1.1.1.38
   H(+) + NADH(2-) + oxaloacetate ⇌ NAD(+) + (S)-malate  (intracellular)
   Genes: Dshi_2876

23. enzyme N6-(dihydrolipoyl)lysine:NAD+ oxidoreductase (MNXR60456_i), EC 1.8.1.4
   H(+) + NADH(2-) + Enzyme N6-(lipoyl)lysine ⇌ dihydrolipoylprotein + NAD(+)  (intracellular)
   Genes: Dshi_1811 or Dshi_1966 or Dshi_2886 or Dshi_2883 or Dshi_2884 or Dshi_2566 or Dshi_0534 or Dshi_0535 or Dshi_0536 or Dshi_1967 or Dshi_1968 or Dshi_2158 or Dshi_2159 or Dshi_2160

24. Pyruvate:carbon-dioxide ligase (ADP-forming) (MNXR4112_i), EC 6.4.1.1
   pyruvate + ATP + bicarbonate ⇌ H(+) + oxaloacetate + ADP + phosphate  (intracellular)
   Genes: Dshi_2485

25. Isocitrate:NADP+ oxidoreductase (MNXR35657_i), EC 1.1.1.42
   H(+) + oxalatosuccinate(3-) + NADPH ⇌ NADP(+) + isocitrate(3-)  (intracellular)
   Genes: Dshi_1986

26. isocitrate hydro-lyase (cis-aconitate-forming) (MNXR30609_i), EC 4.2.1.3
   H2O + cis-aconitate(3-) ⇌ isocitrate(3-)  (intracellular)
   Genes: Dshi_1851 or Dshi_2060

Genes: Dshi_0534, Dshi_0535, Dshi_1968, Dshi_2158, Dshi_2159, Dshi_1779, Dshi_1781, Dshi_3840, Dshi_0536, Dshi_1811, Dshi_1966, Dshi_1967, Dshi_2160, Dshi_2886, Dshi_2883, Dshi_2884, Dshi_2566, Dshi_0213, Dshi_2878, Dshi_2882, Dshi_1986, Dshi_1426, Dshi_2334, Dshi_1851, Dshi_2060, Dshi_1806, Dshi_3119, Dshi_1045, Dshi_1427, Dshi_2490, Dshi_2876, Dshi_2485, Dshi_0688, Dshi_2861, Dshi_2865, Dshi_2866, Dshi_2867